fatty acid elongation -- saturated in an organism or community that the file does not name
Subsystem of GCF_000154205.1_ASM15420v1_genomic (zimmmermann-kogadeeva-group/GEMsembler), a genome-scale metabolic model of an organism or community that the file does not name. It holds 53 reactions and 7 genes.

reaction | equation | compartment | EC | gene rule | PMID
Dodecanoyl-[acyl-carrier protein]:malonyl-CoA C-acyltransferase(decarboxylating, oxoacyl- and enoyl-reducing) | H+ + NADH + (2E)-Dodecenoyl-[acp] => NAD + Dodecanoyl-ACP | cytosol | 2.3.1.85, 2.3.1.86 | NZ_DS362248.1_316225_317424 | -
dodecanoyl-[acyl-carrier-protein]:malonyl-[acyl-carrier-protein] C-acyltransferase (decarboxylating) | H+ + Dodecanoyl-ACP + Malonyl-acyl-carrierprotein- => CO2 + 3-oxotetradecanoyl-acp + ACP | cytosol | 2.3.1.85, 2.3.1.86 | NZ_DS362248.1_316225_317424 or NZ_DS362239.1_74925_76181 or NZ_DS362247.1_1990_2961 or NZ_DS362249.1_246201_245230 | -
(3R)-3-Hydroxytetradecanoyl-[acyl-carrier-protein]:NADP+ oxidoreductase | NADP + HMA <=> H+ + NADPH + 3-oxotetradecanoyl-acp | cytosol | 2.3.1.85, 2.3.1.86 | NZ_DS362248.1_316225_317424 or NZ_DS362245.1_110771_110037 | -
(3R)-3-Hydroxybutanoyl-[acyl-carrier-protein] hydro-lyase | (R)-3-Hydroxybutanoyl-[acyl-carrier protein] => H2O + But-2-enoyl-[acyl-carrier protein] | cytosol | 4.2.1.59, 4.2.1.58, 4.2.1.60, 4.2.1.61 | NZ_DS362220.1_84026_85408 | -
Butyryl-[acyl-carrier protein]:malonyl-CoA C-acyltransferase(decarboxylating, oxoacyl- and enoyl-reducing) | H+ + NADH + But-2-enoyl-[acyl-carrier protein] => NAD + Butyryl-ACP | cytosol | 2.3.1.85, 2.3.1.86 | NZ_DS362248.1_316225_317424 | -
butyryl-[acyl-carrier protein]:malonyl-[acyl-carrier-protein] C-acyltransferase (decarboxylating) | H+ + Butyryl-ACP + Malonyl-acyl-carrierprotein- => CO2 + 3-Oxohexanoyl-[acp] + ACP | cytosol | 2.3.1.85, 2.3.1.86 | NZ_DS362248.1_316225_317424 or NZ_DS362239.1_74925_76181 or NZ_DS362247.1_1990_2961 or NZ_DS362249.1_246201_245230 | -
(3R)-3-Hydroxyhexanoyl-[acyl-carrier-protein]:NADP+ oxidoreductase | NADP + D-3-Hydroxyhexanoyl-[acp] <=> H+ + NADPH + 3-Oxohexanoyl-[acp] | cytosol | 2.3.1.85, 2.3.1.86 | NZ_DS362248.1_316225_317424 or NZ_DS362245.1_110771_110037 | -
3-hydroxyacyl-[acyl-carrier-protein] dehydratase (n-C4:0) | (R)-3-Hydroxyacyl-[acyl-carrier protein] <=> H2O + But-2-enoyl-[acyl-carrier protein] | cytosol | 4.2.1.59, 4.2.1.58, 4.2.1.60, 4.2.1.61 | NZ_DS362220.1_84026_85408 | -
(3R)-3-Hydroxybutanoyl-[acyl-carrier-protein] hydro-lyase | D-3-Hydroxyhexanoyl-[acp] <=> H2O + (2E)-Hexenoyl-[acp] | cytosol | 4.2.1.59, 4.2.1.58, 4.2.1.60, 4.2.1.61 | NZ_DS362248.1_316225_317424 or NZ_DS362220.1_84026_85408 | -
Hexanoyl-[acyl-carrier protein]:malonyl-CoA C-acyltransferase(decarboxylating, oxoacyl- and enoyl-reducing) | H+ + NADH + (2E)-Hexenoyl-[acp] => NAD + Hexanoyl-ACP | cytosol | 2.3.1.85, 2.3.1.86 | NZ_DS362248.1_316225_317424 | -
hexanoyl-[acyl-carrier protein]:malonyl-[acyl-carrier-protein] C-acyltransferase (decarboxylating) | H+ + Hexanoyl-ACP + Malonyl-acyl-carrierprotein- => CO2 + 3-oxooctanoyl-acp + ACP | cytosol | 2.3.1.85, 2.3.1.86 | NZ_DS362248.1_316225_317424 or NZ_DS362239.1_74925_76181 or NZ_DS362247.1_1990_2961 or NZ_DS362249.1_246201_245230 | -
(3R)-3-Hydroxyoctanoyl-[acyl-carrier-protein]:NADP+ oxidoreductase | NADP + (R)-3-Hydroxyoctanoyl-[acyl-carrier protein] <=> H+ + NADPH + 3-oxooctanoyl-acp | cytosol | 2.3.1.85, 2.3.1.86 | NZ_DS362248.1_316225_317424 or NZ_DS362245.1_110771_110037 | -
Hexanoyl-[acyl-carrier protein]:oxoacyl- and enoyl-reducing and thioester-hydrolysing) | H+ + NADPH + (2E)-Hexenoyl-[acp] => NADP + Hexanoyl-ACP | cytosol | 2.3.1.86, 2.3.1.85 | NZ_DS362248.1_315814_317400 | -
(3R)-3-Hydroxypalmitoyl-[acyl-carrier-protein] hydro-lyase | R-3-hydroxypalmitoyl-acyl-carrierprotein- <=> H2O + (2E)-Hexadecenoyl-[acp] | cytosol | 4.2.1.59, 4.2.1.58, 4.2.1.60, 4.2.1.61 | NZ_DS362248.1_316225_317424 or NZ_DS362220.1_84026_85408 | -
Hexadecanoyl-[acyl-carrier protein]:malonyl-CoA C-acyltransferase(decarboxylating, oxoacyl- and enoyl-reducing) | H+ + NADH + (2E)-Hexadecenoyl-[acp] => NAD + hexadecanoyl-acp | cytosol | 2.3.1.85, 2.3.1.86 | NZ_DS362248.1_316225_317424 | -
(3R)-3-Hydroxybutanoyl-[acyl-carrier-protein] hydro-lyase | (R)-3-Hydroxyoctanoyl-[acyl-carrier protein] => H2O + (2E)-Octenoyl-[acp] | cytosol | 4.2.1.59, 4.2.1.58, 4.2.1.60, 4.2.1.61 | NZ_DS362248.1_316225_317424 or NZ_DS362220.1_84026_85408 | -
Octanoyl-[acyl-carrier protein]:malonyl-CoA C-acyltransferase(decarboxylating, oxoacyl- and enoyl-reducing) | H+ + NADH + (2E)-Octenoyl-[acp] => NAD + Octanoyl-ACP | cytosol | 2.3.1.85, 2.3.1.86 | NZ_DS362248.1_316225_317424 | -
Octanoyl-[acyl-carrier protein]:malonyl-[acyl-carrier-protein] C-acyltransferase (decarboxylating) | H+ + Octanoyl-ACP + Malonyl-acyl-carrierprotein- => CO2 + 3-oxodecanoyl-acp + ACP | cytosol | 2.3.1.85, 2.3.1.86 | NZ_DS362248.1_316225_317424 or NZ_DS362239.1_74925_76181 or NZ_DS362247.1_1990_2961 or NZ_DS362249.1_246201_245230 | -
(3R)-3-Hydroxydecanoyl-[acyl-carrier-protein]:NADP+ oxidoreductase | H+ + NADPH + 3-oxodecanoyl-acp => NADP + (R)-3-Hydroxydecanoyl-[acyl-carrier protein] | cytosol | 2.3.1.85, 2.3.1.86 | NZ_DS362248.1_316225_317424 or NZ_DS362245.1_110771_110037 | -
(3R)-3-Hydroxybutanoyl-[acyl-carrier-protein] hydro-lyase | (R)-3-Hydroxydecanoyl-[acyl-carrier protein] <=> H2O + (2E)-Decenoyl-[acp] | cytosol | 4.2.1.59, 4.2.1.58, 4.2.1.60, 4.2.1.61 | NZ_DS362248.1_316225_317424 or NZ_DS362220.1_84026_85408 | -
Decanoyl-[acyl-carrier protein]:malonyl-CoA C-acyltransferase(decarboxylating, oxoacyl- and enoyl-reducing) | H+ + NADH + (2E)-Decenoyl-[acp] => NAD + Decanoyl-ACP | cytosol | 2.3.1.85, 2.3.1.86 | NZ_DS362248.1_316225_317424 | -
Decanoyl-[acyl-carrier protein]:malonyl-[acyl-carrier-protein] C-acyltransferase (decarboxylating) | H+ + Decanoyl-ACP + Malonyl-acyl-carrierprotein- => CO2 + 3-oxododecanoyl-acp + ACP | cytosol | 2.3.1.85, 2.3.1.86 | NZ_DS362248.1_316225_317424 or NZ_DS362239.1_74925_76181 or NZ_DS362247.1_1990_2961 or NZ_DS362249.1_246201_245230 | -
(3R)-3-Hydroxydodecanoyl-[acyl-carrier-protein]:NADP+ oxidoreductase | NADP + D-3-Hydroxydodecanoyl-[acp] <=> H+ + NADPH + 3-oxododecanoyl-acp | cytosol | 2.3.1.85, 2.3.1.86 | NZ_DS362248.1_316225_317424 or NZ_DS362245.1_110771_110037 | -
Octanoyl-[acyl-carrier protein]:malonyl-CoA C-acyltransferase(decarboxylating, oxoacyl- and enoyl-reducing and thioester-hydrolysing) | H+ + NADPH + (2E)-Octenoyl-[acp] => NADP + Octanoyl-ACP | cytosol | 2.3.1.86, 2.3.1.85 | NZ_DS362248.1_315814_317400 | -
(3R)-3-Hydroxypalmitoyl-[acyl-carrier-protein] hydro-lyase | HMA <=> H2O + (2E)-Tetradecenoyl-[acp] | cytosol | 4.2.1.59, 4.2.1.58, 4.2.1.60, 4.2.1.61 | NZ_DS362248.1_316225_317424 or NZ_DS362220.1_84026_85408 | -
Tetradecanoyl-[acyl-carrier protein]:malonyl-CoA C-acyltransferase(decarboxylating, oxoacyl- and enoyl-reducing) | H+ + NADH + (2E)-Tetradecenoyl-[acp] => NAD + Myristoyl-ACP | cytosol | 2.3.1.85, 2.3.1.86 | NZ_DS362248.1_316225_317424 | -
Tetradecanoyl-[acyl-carrier protein]:malonyl-[acyl-carrier-protein] C-acyltransferase (decarboxylating) | H+ + Myristoyl-ACP + Malonyl-acyl-carrierprotein- => CO2 + 3-oxohexadecanoyl-acp + ACP | cytosol | 2.3.1.85, 2.3.1.86 | NZ_DS362248.1_316225_317424 or NZ_DS362239.1_74925_76181 or NZ_DS362247.1_1990_2961 or NZ_DS362249.1_246201_245230 | -
(3R)-3-Hydroxypalmitoyl-[acyl-carrier-protein]:NADP+ oxidoreductase | NADP + R-3-hydroxypalmitoyl-acyl-carrierprotein- <=> H+ + NADPH + 3-oxohexadecanoyl-acp | cytosol | 2.3.1.85, 2.3.1.86 | NZ_DS362248.1_316225_317424 or NZ_DS362245.1_110771_110037 | -
(3R)-3-Hydroxybutanoyl-[acyl-carrier protein]:NADP+ oxidoreductase | NADP + (R)-3-Hydroxybutanoyl-[acyl-carrier protein] <=> H+ + NADPH + Acetoacetyl-ACP | cytosol | 2.3.1.85, 2.3.1.86 | NZ_DS362248.1_316225_317424 or NZ_DS362245.1_110771_110037 | -
Dodecanoyl-[acyl-carrier protein]: malonyl-CoA C-acyltransferase(decarboxylating, oxoacyl- and enoyl-reducing and thioester-hydrolysing) | H+ + NADPH + (2E)-Dodecenoyl-[acp] => NADP + Dodecanoyl-ACP | cytosol | 2.3.1.86, 2.3.1.85 | NZ_DS362248.1_315814_317400 | -
(3R)-3-Hydroxypalmitoyl-[acyl-carrier protein] hydro-lyase | R-3-hydroxypalmitoyl-acyl-carrierprotein- <=> H2O + 2-Hexadecenoyl-[acyl-carrier protein] | cytosol | 4.2.1.59, 4.2.1.58, 4.2.1.60, 4.2.1.61 | NZ_DS362220.1_84026_85408 | -
3-oxoacyl-[acyl-carrier-protein] synthase (n-C12:1) | H+ + Malonyl-acyl-carrierprotein- + cis-dec-3-enoyl-[acyl-carrier protein] => CO2 + ACP + 3-oxo-cis-dodec-5-enoyl-[acyl-carrier protein] | cytosol | 2.3.1.179, 2.3.1.41 | NZ_DS362239.1_74925_76181 | -
3-oxoacyl-[acyl-carrier-protein] reductase (n-C12:1) | H+ + NADPH + 3-oxo-cis-dodec-5-enoyl-[acyl-carrier protein] <=> NADP + (R)-3-hydroxy-cis-dodec-5-enoyl-[acyl-carrier protein] | cytosol | 1.1.1.100 | NZ_DS362245.1_110771_110037 | -
3-hydroxyacyl-[acyl-carrier-protein] dehydratase (n-C12:1) | (R)-3-hydroxy-cis-dodec-5-enoyl-[acyl-carrier protein] => H2O + trans-3-cis-5-dodecenoyl-[acyl-carrier protein] | cytosol | 4.2.1.59, 4.2.1.58, 4.2.1.60, 4.2.1.61 | NZ_DS362220.1_84026_85408 | -
3-oxoacyl-[acyl-carrier-protein] synthase (n-C14:1) | H+ + Malonyl-acyl-carrierprotein- + cis-dodec-5-enoyl-[acyl-carrier protein] => CO2 + ACP + 3-oxo-cis-myristol-7-eoyl-[acyl-carrier protein] | cytosol | 2.3.1.179, 2.3.1.41 | NZ_DS362239.1_74925_76181 | -
3-oxoacyl-[acyl-carrier-protein] reductase (n-C14:1) | H+ + NADPH + 3-oxo-cis-myristol-7-eoyl-[acyl-carrier protein] <=> NADP + (R)-3-hydroxy-cis-myristol-7-eoyl-[acyl-carrier protein] | cytosol | 1.1.1.100 | NZ_DS362245.1_110771_110037 | -
3-hydroxyacyl-[acyl-carrier-protein] dehydratase (n-C14:1) | (R)-3-hydroxy-cis-myristol-7-eoyl-[acyl-carrier protein] => H2O + trans-3-cis-7-myristoleoyl-[acyl-carrier protein] | cytosol | 4.2.1.59, 4.2.1.58, 4.2.1.60, 4.2.1.61 | NZ_DS362220.1_84026_85408 | -
3-oxoacyl-[acyl-carrier-protein] synthase (n-C16:1) | H+ + Malonyl-acyl-carrierprotein- + Tetradecenoyl-ACP => CO2 + ACP + 3-oxo-cis-palm-9-eoyl-[acyl-carrier protein] | cytosol | 2.3.1.179, 2.3.1.41 | NZ_DS362239.1_74925_76181 | -
3-oxoacyl-[acyl-carrier-protein] reductase (n-C16:1) | H+ + NADPH + 3-oxo-cis-palm-9-eoyl-[acyl-carrier protein] <=> NADP + (R)-3-hydroxy-cis-palm-9-eoyl-[acyl-carrier protein] | cytosol | 1.1.1.100 | NZ_DS362245.1_110771_110037 | -
3-hydroxyacyl-[acyl-carrier-protein] dehydratase (n-C16:1) | (R)-3-hydroxy-cis-palm-9-eoyl-[acyl-carrier protein] => H2O + trans-3-cis-9-palmitoleoyl-[acyl-carrier protein] | cytosol | 4.2.1.59, 4.2.1.58, 4.2.1.60, 4.2.1.61 | NZ_DS362220.1_84026_85408 | -
3-oxoacyl-[acyl-carrier-protein] synthase (n-C18:0) | H+ + Malonyl-acyl-carrierprotein- + Palmitoyl-ACP => CO2 + ACP + 3-Oxooctadecanoyl-[acyl-carrier protein] | cytosol | 2.3.1.179, 2.3.1.41 | NZ_DS362239.1_74925_76181 | -
3-oxoacyl-[acyl-carrier-protein] reductase (n-C18:0) | H+ + NADPH + 3-Oxooctadecanoyl-[acyl-carrier protein] <=> NADP + R-3-Hydroxyoctadecanoyl-acyl-carrierprotein- | cytosol | 1.1.1.100 | NZ_DS362245.1_110771_110037 | -
3-hydroxyacyl-[acyl-carrier-protein] dehydratase (n-C18:0) | R-3-Hydroxyoctadecanoyl-acyl-carrierprotein- => H2O + trans-octadec-2-enoyl-[acyl-carrier protein] | cytosol | 4.2.1.59, 4.2.1.58, 4.2.1.60, 4.2.1.61 | NZ_DS362220.1_84026_85408 | -
3-oxoacyl-[acyl-carrier-protein] synthase (n-C18:1) | H+ + Malonyl-acyl-carrierprotein- + Hexadecenoyl-ACP => CO2 + ACP + 3-oxo-cis-vacc-11-enoyl-[acyl-carrier protein] | cytosol | 2.3.1.179, 2.3.1.41 | NZ_DS362239.1_74925_76181 | -
3-oxoacyl-[acyl-carrier-protein] reductase (n-C18:1) | H+ + NADPH + 3-oxo-cis-vacc-11-enoyl-[acyl-carrier protein] <=> NADP + (R)-3-hydroxy-cis-vacc-11-enoyl-[acyl-carrier protein] | cytosol | 1.1.1.100 | NZ_DS362245.1_110771_110037 | -
3-hydroxyacyl-[acyl-carrier-protein] dehydratase (n-C18:1) | (R)-3-hydroxy-cis-vacc-11-enoyl-[acyl-carrier protein] => H2O + trans-3-cis-11-vacceoyl-[acyl-carrier protein] | cytosol | 4.2.1.59, 4.2.1.58, 4.2.1.60, 4.2.1.61 | NZ_DS362220.1_84026_85408 | -
b-ketoacyl synthetase (Iso-C14:0) | 12 H+ + 8 NADPH + 4 Malonyl-acyl-carrierprotein- + Iso-C6:0 ACP => 4 CO2 + 4 H2O + 8 NADP + 4 ACP + Iso-C14:0 ACP | cytosol | 2.3.1.179, 2.3.1.41 | NZ_DS362239.1_74925_76181 | -
b-ketoacyl synthetase (Iso-C15:0) | 12 H+ + 8 NADPH + 4 Malonyl-acyl-carrierprotein- + Iso-C7:0 ACP => 4 CO2 + 4 H2O + 8 NADP + 4 ACP + iso-C15:0 ACP | cytosol | 2.3.1.179, 2.3.1.41 | NZ_DS362239.1_74925_76181 | -
b-ketoacyl synthetase (C15:0) | 15 H+ + 10 NADPH + 5 Malonyl-acyl-carrierprotein- + Fatty Acid (n-C5:0 ACP) => 5 CO2 + 5 H2O + 10 NADP + 5 ACP + pentadecanoyl-ACP (n-C15:0ACP) | cytosol | 2.3.1.179, 2.3.1.41 | NZ_DS362239.1_74925_76181 | -
b-ketoacyl synthetase (Iso-C16:0) | 15 H+ + 10 NADPH + 5 Malonyl-acyl-carrierprotein- + Iso-C6:0 ACP => 5 CO2 + 5 H2O + 10 NADP + 5 ACP + Iso-C16:0 ACP | cytosol | 2.3.1.179, 2.3.1.41 | NZ_DS362239.1_74925_76181 | -
b-ketoacyl synthetase (C17:0) | 18 H+ + 12 NADPH + 6 Malonyl-acyl-carrierprotein- + Fatty Acid (n-C5:0 ACP) => 6 CO2 + 6 H2O + 12 NADP + 6 ACP + heptadecanoyl-ACP (n-C17:0ACP) | cytosol | 2.3.1.179, 2.3.1.41 | NZ_DS362239.1_74925_76181 | -
MALONYL-ACPDECARBOX-RXN | H+ + Malonyl-acyl-carrierprotein- => CO2 + Acetyl-ACP | cytosol | 2.3.1.179, 2.3.1.41 | NZ_DS362239.1_74925_76181 | -
Acyl-[acyl-carrier-protein]:malonyl-[acyl-carrier-protein] C-acyltransferase (decarboxylating) | H+ + Malonyl-acyl-carrierprotein- + Acetyl-ACP => CO2 + Acetoacetyl-ACP + ACP | cytosol | 2.3.1.85, 2.3.1.86 | NZ_DS362248.1_316225_317424 or NZ_DS362239.1_74925_76181 or NZ_DS362247.1_1990_2961 or NZ_DS362249.1_246201_245230 | -

Genes: NZ_DS362248.1_316225_317424, NZ_DS362220.1_84026_85408, NZ_DS362245.1_110771_110037, NZ_DS362239.1_74925_76181, NZ_DS362247.1_1990_2961, NZ_DS362249.1_246201_245230, NZ_DS362248.1_315814_317400